Methane metabolism in Listeria monocytogenes serotype 1/2a str. 10-0933
Subsystem of 1196169.3 (emmamglass/PATHGENN), a genome-scale metabolic model of Listeria monocytogenes serotype 1/2a str. 10-0933. It holds 7 reactions and 12 genes.
The model file names no subsystems; reactions are grouped by the subsystem or pathway that their identifiers have in BiGG, VMH, KEGG or MetaCyc, so a group may be only a fragment of its pathway.
The model names genes by KEGG entries, such as lmo:lmo2133. These are probably homologs, not this organism's own genes.

1. Fructose-Bisphosphate Aldolase, Putative (rxn31335_c), EC 4.1.2.13
   Glycerone-phosphate + Glyceraldehyde3-phosphate <=> D-fructose-1,6-bisphosphate  (cytosol)
   Genes: lmo:lmo2133 or lmn:LM5578_0394 or lmo:lmo2134

2. Fructose-1,6-Bisphosphatase, Putative / D-Fructose-1,6-Bisphosphate 1-Phosphohydrolase, Putative / Fbpase, Putative (rxn31218_c), EC 3.1.3.11
   H2O + D-fructose-1,6-bisphosphate <=> Phosphate + D-fructose-6-phosphate  (cytosol)
   Genes: lmoe:BN418_0981

3. Phosphofructokinase (rxn34257_c), EC 2.7.1.11
   ATP + D-fructose-6-phosphate <=> ADP + H+ + D-fructose-1,6-bisphosphate  (cytosol)
   Genes: lmo:lmo1571

4. D-Arabino-Hex-3-Ulose-6-Phosphate Isomerase (rxn03644_c), EC 5.3.1.27
   D-arabino-6-Phospho-hex-3-ulose <=> D-fructose-6-phosphate  (cytosol)
   Genes: ciu:G4D55_20120 or jeo:JMA_08730

5. 5,10-methylenetetrahydromethanopterin:glycine hydroxymethyltransferase (rxn15964_c), EC 2.1.2.-, 2.1.2.1
   H4MPT + L-Serine <=> 5,10-Methylenetetrahydromethanopterin + H2O + Glycine  (cytosol)
   Genes: lmo:lmo2539 or min:Minf_1669 or rgl:CS053_14505

6. S-FORMYLGLUTATHIONE-HYDROLASE-RXN (rxn38706_c), EC 3.1.2.12
   S-Formylglutathione + H2O <=> GSH + Formate + H+  (cytosol)
   Genes: oai:OLEAN_C09750

7. (2S)-Lactyl-2-Diphospho-5'-Guanosine:7,8-Didemethyl-8-Hydroxy-5-Deazariboflavin Lactylphosphotransferase (rxn16235_c), EC 2.7.8.28
   7,8-didemethyl-8-hydroxy-5-deazariboflavin + lactyl-(2)-diphospho-(5')-guanosine => 10-[(2S,3S,4R)-5-{[(1S)-1-carboxylatoethyl phosphonato]oxy}-2,3,4-trihydroxypentyl]-8-hydroxy- 2,4-dioxo-2H,3H,4H,10H-pyrimido[4,5-b]quinolin-3-ide + H+ + GMP  (cytosol)
   Genes: mfv:Mfer_0319

Genes: lmo:lmo2133, lmn:LM5578_0394, lmo:lmo2134, lmo:lmo2539, min:Minf_1669, rgl:CS053_14505, lmoe:BN418_0981, oai:OLEAN_C09750, lmo:lmo1571, mfv:Mfer_0319, ciu:G4D55_20120, jeo:JMA_08730